One subsystem of Lactobacillus parafarraginis DSM 18390 = JCM 14109 (Tjmoutinho/Lactobacillus), a genome-scale metabolic model of Lentilactobacillus parafarraginis DSM 18390 = JCM 14109: 4 reactions and 3 genes.
The model file names no subsystems; reactions are grouped by the subsystem or pathway that their identifiers have in BiGG, VMH, KEGG or MetaCyc, so a group may be only a fragment of its pathway.

reaction | equation | compartment | EC | gene rule | PMID
rxn04779 | H2O + H+ + Cyromazine <-> NH3 + N-Cyclopropylammeline | cytosol | 3.5.4.- | 1423786_._4_._peg_._448 | -
rxn04780 | H2O + H+ + N-Cyclopropylammeline <-> NH3 + N-Cyclopropylammelide | cytosol | 3.5.4.- | 1423786_._4_._peg_._448 | -
rxn04781 | H2O + H+ + N-Cyclopropylammelide <-> Cyanuric acid + Cyclopropylamine | cytosol | 3.5.4.- | 1423786_._4_._peg_._448 | -
biuret amidohydrolase | H2O + Biuret <-> NH3 + Allophanate | cytosol | 3.5.1.84 | 1423786_._4_._peg_._1489 or 1423786_._4_._peg_._464 | -

Subsystem: Atrazine degradation